The Consensus Genome-Scale Metabolic Model of Yeast (hongzhonglu/digital_cell_course): Beta-alanine metabolism
Organism: Saccharomyces cerevisiae S288C
4 reactions and 3 genes.

reaction | equation | compartment | EC | gene rule | PMID
r_0172: aldehyde dehydrogenase (3-aminopropanal, NAD) | 3-aminopropanal + H2O + NAD → beta-alanine + 2 H+ + NADH | cytoplasm | 1.2.1.3 | HFD1 or ALD3 or ALD2 | 12586697
r_4572: beta-alanine:2-oxoglutarate aminotransferase | 2-oxoglutarate + beta-alanine ⇌ L-glutamate + 3-oxopropanoate | cytoplasm | 2.6.1.19, 2.6.1.55 | - | -
r_4573: 3-Oxopropanoate:NAD+ oxidoreductase (decarboxylating, CoA-acetylating) | CoA + NAD + 3-oxopropanoate → acetyl-CoA + CO2 + NADH | cytoplasm | 1.2.1.-, 1.2.1.18, 1.2.1.27 | - | -
r_4574: 3-Oxopropanoate:NADP+ oxidoreductase (decarboxylating, CoA-acetylating) | CoA + NADP(+) + 3-oxopropanoate → acetyl-CoA + CO2 + NADPH | cytoplasm | 1.2.1.-, 1.2.1.18 | - | -

Genes: HFD1, ALD3, ALD2